Pantothenate and CoA biosynthesis in Peptacetobacter hiranonis
Subsystem of 89152.0 (lanl/friendlyNets), a genome-scale metabolic model of Peptacetobacter hiranonis. It holds 12 reactions and 8 genes.
The model file names no subsystems; reactions are grouped by the subsystem or pathway that their identifiers have in BiGG, VMH, KEGG or MetaCyc, so a group may be only a fragment of its pathway.

reaction | equation | compartment | EC | gene rule | PMID
CoA:apo-[acyl-carrier-protein] pantetheinephosphotransferase | apo-ACP + CoA <-> Adenosine 3-5-bisphosphate + ACP | cytosol | 2.7.8.-, 2.7.8.7 | acpS | -
ATP:pantothenate 4'-phosphotransferase | PAN + ATP -> ADP + H+ + 4-phosphopantothenate | cytosol | 2.7.1.33 | KGNDJEFE_RS00020 | -
(R)-4'-Phosphopantothenate:L-cysteine ligase | CTP + L-Cysteine + 4-phosphopantothenate -> (R)-4'-Phosphopantothenoyl-L-cysteine + PPi + CMP + 2 H+ | cytosol | 6.3.2.5 | coaBC | -
N-[(R)-4'-Phosphopantothenoyl]-L-cysteine carboxy-lyase | H+ + (R)-4'-Phosphopantothenoyl-L-cysteine -> CO2 + Phosphopantetheine | cytosol | 4.1.1.36 | coaBC | -
ATP:pantetheine-4'-phosphate adenylyltransferase | Phosphopantetheine + ATP -> PPi + Dephospho-CoA | cytosol | 2.7.7.3 | coaD | -
ATP:dephospho-CoA 3'-phosphotransferase | Dephospho-CoA + ATP -> ADP + CoA + H+ | cytosol | 2.7.1.24 | coaE | -
(R)-4'-Phosphopantothenate:L-cysteine ligase | ATP + L-Cysteine + 4-phosphopantothenate -> PPi + AMP + 2 H+ + (R)-4'-Phosphopantothenoyl-L-cysteine | cytosol | 6.3.2.5, 6.3.2.51 | coaBC | -
ATP:pantothenate 4'-phosphotransferase | N-Pantothenoylcysteine + ATP -> ADP + H+ + (R)-4'-Phosphopantothenoyl-L-cysteine | cytosol | 2.7.1.33 | KGNDJEFE_RS00020 | -
ATP:pantothenate 4'-phosphotransferase | Pantetheine + ATP -> ADP + H+ + Phosphopantetheine | cytosol | 2.7.1.33, 2.7.1.34 | KGNDJEFE_RS00020 | -
2,3-Dihydroxy-3-methylbutanoate:NADP+ oxidoreductase (isomerizing) | ALCTT + NADPH + H+ <-> NADP + 2,3-Dihydroxy-isovalerate | cytosol | 1.1.1.86 | ilvC | -
2,3-Dihydroxy-3-methylbutanoate hydro-lyase | 2,3-Dihydroxy-isovalerate -> 3-Methyl-2-oxobutanoate + H2O | cytosol | 4.2.1.9 | ilvD | -
5,10-Methylenetetrahydrofolate:3-methyl-2-oxobutanoate hydroxymethyltransferase | H2O + 3-Methyl-2-oxobutanoate + 5-10-Methylenetetrahydrofolate <-> 2-Dehydropantoate + Tetrahydrofolate | cytosol | 2.1.2.11 | panB | -